Microbial metabolism in diverse environments - Malus sylvestris (European crab apple) (part 2 of 2)
KEGG pathway msyl01120
Organism: Malus sylvestris (European crab apple) (Eukaryotes > Plants > Eudicots > Rose family)
Projected from a reference pathway through KEGG orthologs, so not all of it need apply to this organism.

[Further reactions]
L-Glutamate <=> L-Glutamyl-tRNA(Glu). tRNA(Glu) + L-Glutamate + ATP <=> L-Glutamyl-tRNA(Glu) + Diphosphate + AMP (R05578, EC 6.1.1.17). Catalysed by glutamyl-tRNA synthetase: LOC126586538 (126586538), LOC126593055 (126593055), LOC126619531 (126619531), LOC126621910 (126621910).
L-Glutamyl-tRNA(Glu) <=> (S)-4-Amino-5-oxopentanoate. L-Glutamyl-tRNA(Glu) + NADPH + H+ <=> (S)-4-Amino-5-oxopentanoate + tRNA(Glu) + NADP+ (R04109, EC 1.2.1.70). Catalysed by glutamyl-tRNA reductase: LOC126586218 (126586218), LOC126603403 (126603403), LOC126632408 (126632408).
(S)-4-Amino-5-oxopentanoate <=> 5-Aminolevulinate. 5-Aminolevulinate <=> (S)-4-Amino-5-oxopentanoate (R02272, EC 5.4.3.8). Catalysed by glutamate-1-semialdehyde 2,1-aminomutase: GSA1 (126599275).
Uroporphyrinogen III <=> Precorrin 2. 2 S-Adenosyl-L-methionine + Uroporphyrinogen III <=> 2 S-Adenosyl-L-homocysteine + Precorrin 2 (R03194, EC 2.1.1.107). Catalysed by uroporphyrin-III C-methyltransferase: UPM1 (126628521).
Isocitrate <=> Glyoxylate. Isocitrate <=> Succinate + Glyoxylate (R00479, EC 4.1.3.1). Catalysed by isocitrate/methylisocitrate lyase: ICL (126582905).
Isocitrate <=> 2-Oxoglutarate. Isocitrate + NAD+ <=> 2-Oxoglutarate + CO2 + NADH + H+ (R00709, EC 1.1.1.41). Catalysed by isocitrate dehydrogenase (NAD+): 126587426, 126593784, 126602332, 126611911, 126617792, 126620953.
3-Phospho-D-glycerate <=> 3-Phosphonooxypyruvate. 3-Phospho-D-glycerate + NAD+ <=> 3-Phosphonooxypyruvate + NADH + H+ (R01513, EC 1.1.1.95). Catalysed by D-3-phosphoglycerate dehydrogenase / 2-oxoglutarate reductase: 126583895, 126585925, 126610994, 126621974.
D-Glyceraldehyde 3-phosphate <=> 3-Phospho-D-glycerate. D-Glyceraldehyde 3-phosphate + NADP+ + H2O <=> 3-Phospho-D-glycerate + NADPH + H+ (R01058, EC 1.2.1.9). Catalysed by glyceraldehyde-3-phosphate dehydrogenase (NADP+): 126603592, 126613986.
D-Fructose 6-phosphate <=> D-Fructose 1,6-bisphosphate. Diphosphate + D-Fructose 6-phosphate <=> Orthophosphate + D-Fructose 1,6-bisphosphate (R00764, EC 2.7.1.90). Catalysed by diphosphate-dependent phosphofructokinase: 126582240, 126586530, 126623948, 126626365.
D-Ribose 5-phosphate <=> 5-Phospho-alpha-D-ribose 1-diphosphate. ATP + D-Ribose 5-phosphate <=> AMP + 5-Phospho-alpha-D-ribose 1-diphosphate (R01049, EC 2.7.6.1). Catalysed by ribose-phosphate pyrophosphokinase: 126609836, 126625717, 126628804.
L-Pipecolate <=> (S)-2,3,4,5-Tetrahydropyridine-2-carboxylate. L-Pipecolate + Oxygen <=> (S)-2,3,4,5-Tetrahydropyridine-2-carboxylate + Hydrogen peroxide (R02204, EC 1.5.3.7). Catalysed by sarcosine oxidase / L-pipecolate oxidase: LOC126631278 (126631278).
L-2-Aminoadipate 6-semialdehyde <=> L-2-Aminoadipate. L-2-Aminoadipate 6-semialdehyde + NAD+ + H2O <=> L-2-Aminoadipate + NADH + H+ (R03102, EC 1.2.1.31). Catalysed by aldehyde dehydrogenase family 7 member A1: 126604407, 126607185.
L-2-Aminoadipate 6-semialdehyde <=> L-2-Aminoadipate. L-2-Aminoadipate 6-semialdehyde + NADP+ + H2O <=> L-2-Aminoadipate + NADPH + H+ (R03103, EC 1.2.1.31). Catalysed by aldehyde dehydrogenase family 7 member A1: 126604407, 126607185.
L-Serine <=> O-Acetyl-L-serine. L-Serine + Acetyl-CoA <=> O-Acetyl-L-serine + CoA (R00586, EC 2.3.1.30). Catalysed by serine O-acetyltransferase: 126589966, 126590551, 126599093, 126602358, 126613723, 126615537.
Hydrogen sulfide + O-Acetyl-L-serine <=> Acetate + L-Cysteine. O-Acetyl-L-serine + Hydrogen sulfide <=> L-Cysteine + Acetate (R00897, EC 2.5.1.47). Catalysed by cysteine synthase: 126591078, 126592862, 126596040, 126608561, 126616039, 126620136, 126620138, OASB (126625963); L-3-cyanoalanine synthase/ cysteine synthase: LOC126629085 (126629085), LOC126632106 (126632106).
L-Serine <=> 5,10-Methylenetetrahydromethanopterin. L-Serine + 5,6,7,8-Tetrahydromethanopterin <=> 5,10-Methylenetetrahydromethanopterin + Glycine + H2O (R09099, EC 2.1.2.1). Catalysed by glycine hydroxymethyltransferase: 126582096, 126586256, 126593307, 126603649, SHM7, 126604178, 126610659, SHM4, 126620096, 126632477.
2-Phospho-D-glycerate <=> 3-Phospho-D-glycerate (R01518, EC 5.4.2.11, 5.4.2.12). Catalysed by 2,3-bisphosphoglycerate-dependent phosphoglycerate mutase: LOC126601867 (126601867), LOC126604244 (126604244), LOC126633403 (126633403), LOC126633867 (126633867); 2,3-bisphosphoglycerate-independent phosphoglycerate mutase: 126591871, 126619220; 2,3-bisphosphoglycerate-dependent phosphoglycerate mutase: 126605581, 126605584, 126613419.
alpha-D-Glucose 6-phosphate <=> beta-D-Fructose 6-phosphate (R02740, EC 5.3.1.9). Catalysed by glucose-6-phosphate isomerase: 126603892, 126605416, 126631052, 126633428.
Homogentisate <=> 4-Maleylacetoacetate. Homogentisate + Oxygen <=> 4-Maleylacetoacetate (R02519, EC 1.13.11.5). Catalysed by homogentisate 1,2-dioxygenase: HGO (126615083).
4-Maleylacetoacetate <=> 4-Fumarylacetoacetate (R03181, EC 5.2.1.2). Catalysed by maleylacetoacetate isomerase: LOC126604090 (126604090), LOC126613845 (126613845), LOC126631791 (126631791).
3-Fumarylpyruvate <=> Fumarate + Pyruvate. 3-Fumarylpyruvate + H2O <=> Fumarate + Pyruvate (R01085, EC 3.7.1.5). Catalysed by acylpyruvate hydrolase: 126608362.
Formate <=> CO2. Formate + NAD+ <=> H+ + CO2 + NADH (R00519, EC 1.17.1.9). Catalysed by formate dehydrogenase: 126583552.
S-(Hydroxymethyl)glutathione <=> S-Formylglutathione. S-(Hydroxymethyl)glutathione + NAD+ <=> S-Formylglutathione + NADH + H+ (R06983, EC 1.1.1.284). Catalysed by S-(hydroxymethyl)glutathione dehydrogenase / alcohol dehydrogenase: 126585094, 126605984, 126621828, 126626175.
S-Formylglutathione <=> Formate. S-Formylglutathione + H2O <=> Formate + Glutathione (R00527, EC 3.1.2.12). Catalysed by S-formylglutathione hydrolase: SFGH (126598635).
D-Gluconic acid <=> 6-Phospho-D-gluconate. ATP + D-Gluconic acid <=> ADP + 6-Phospho-D-gluconate (R01737, EC 2.7.1.12). Catalysed by gluconokinase: LOC126628718 (126628718), LOC126632957 (126632957).
L-Aspartate 4-semialdehyde <=> (2S,4S)-4-Hydroxy-2,3,4,5-tetrahydrodipicolinate. L-Aspartate 4-semialdehyde + Pyruvate <=> (2S,4S)-4-Hydroxy-2,3,4,5-tetrahydrodipicolinate + H2O (R10147, EC 4.3.3.7). Catalysed by 4-hydroxy-tetrahydrodipicolinate synthase: DHDPS2 (126599939).
Xanthine <=> Urate. Xanthine + NAD+ + H2O <=> Urate + NADH + H+ (R02103, EC 1.17.1.4). Catalysed by xanthine dehydrogenase/oxidase: LOC126588952 (126588952), LOC126589823 (126589823), LOC126614755 (126614755).
Urate <=> 5-Hydroxyisourate. Urate + Oxygen + H2O <=> 5-Hydroxyisourate + Hydrogen peroxide (R02106, EC 1.7.3.3). Catalysed by urate oxidase: 126610121, 126629916.
(S)-Allantoin <=> Allantoate. (S)-Allantoin + H2O <=> Allantoate (R02425, EC 3.5.2.5). Catalysed by allantoinase: 126587208, 126622363.
Urea <=> HCO3- + Ammonia. Urea + 2 H2O <=> HCO3- + 2 Ammonia (R13420, EC 3.5.1.5). Catalysed by urease: LOC126596712 (126596712).
Ammonia <=> L-Glutamine. ATP + L-Glutamate + Ammonia <=> ADP + Orthophosphate + L-Glutamine (R00253, EC 6.3.1.2). Catalysed by glutamine synthetase: 126582344, 126595769, 126597535, 126599361, 126606279, 126607000, 126610341.
(S)-Ureidoglycolate <=> Ammonia + CO2. (S)-Ureidoglycolate + H2O <=> Glyoxylate + 2 Ammonia + CO2 (R00469, EC 3.5.1.116). Catalysed by ureidoglycolate amidohydrolase: UAH (126597016).
Allantoate <=> (S)-Ureidoglycine. Allantoate + H2O <=> (S)-Ureidoglycine + Ammonia + CO2 (R02423, EC 3.5.3.9). Catalysed by allantoate deiminase: AAH (126587379).
(S)-Ureidoglycine <=> (S)-Ureidoglycolate. (S)-Ureidoglycine + H2O <=> (S)-Ureidoglycolate + Ammonia (R05554, EC 3.5.3.26). Catalysed by (S)-ureidoglycine aminohydrolase: UGLYAH (126620035), 126625674.
1,3,7-Trimethyluric acid <=> 3,6,8-Trimethylallantoin. 1,3,7-Trimethyluric acid + Oxygen + 2 H2O <=> 3,6,8-Trimethylallantoin + CO2 + Hydrogen peroxide (R07981, EC 1.7.3.3). Catalysed by urate oxidase: 126610121, 126629916.
Acrylic acid <=> Acrylamide. Acrylic acid + Ammonia <=> Acrylamide + H2O (R05551, EC 3.5.1.4). Catalysed by amidase: 126586809.
3'-Phosphoadenylyl sulfate <=> Adenylyl sulfate. 3'-Phosphoadenylyl sulfate + H2O <=> Adenylyl sulfate + Orthophosphate (R00508, EC 3.1.3.7). Catalysed by 3'(2'), 5'-bisphosphate nucleotidase: 126584552, 126591547, 126623508; 3'(2'), 5'-bisphosphate nucleotidase / inositol polyphosphate 1-phosphatase: SAL1 (126617864).
O-Succinyl-L-homoserine + Hydrogen sulfide <=> L-Homocysteine + Succinate (R01288, EC 2.5.1.48). Catalysed by cystathionine gamma-synthase: 126583738, 126612033.
S-Sulfanylglutathione <=> Sulfite. S-Sulfanylglutathione + Oxygen + H2O <=> Glutathione + Sulfite (R08678, EC 1.13.11.18). Catalysed by sulfur dioxygenase: 126611155.
Methanethiol <=> Hydrogen sulfide. Methanethiol + Oxygen + H2O <=> Hydrogen sulfide + Formaldehyde + Hydrogen peroxide (R01851, EC 1.8.3.4). Catalysed by methanethiol oxidase: SBP2 (126618717).
Thiosulfate <=> Sulfite. Thiosulfate + Cyanide ion <=> Sulfite + Thiocyanate (R01931, EC 2.8.1.1). Catalysed by thiosulfate/3-mercaptopyruvate sulfurtransferase: 126586371, 126624538.
D-Glucose 1-phosphate <=> UDP-glucose. UTP + D-Glucose 1-phosphate <=> Diphosphate + UDP-glucose (R00289, EC 2.7.7.64, 2.7.7.9). Catalysed by UTP--glucose-1-phosphate uridylyltransferase: 126582157, 126603786, 126612505; UDP-sugar pyrophosphorylase: USP (126604195).
UDP-glucose <=> UDP-glucuronate. UDP-glucose + H2O + 2 NAD+ <=> UDP-glucuronate + 2 NADH + 2 H+ (R00286, EC 1.1.1.22). Catalysed by UDPglucose 6-dehydrogenase: LOC126595008 (126595008), LOC126599619 (126599619), LOC126601930 (126601930), LOC126607081 (126607081), LOC126619552 (126619552), LOC126626309 (126626309).
O-Phospho-L-serine <=> L-Serine. O-Phospho-L-serine + H2O <=> L-Serine + Orthophosphate (R00582, EC 3.1.3.3). Catalysed by phosphoserine phosphatase: LOC126627187 (126627187).
Ethanol <=> Acetaldehyde. Ethanol + NADP+ <=> Acetaldehyde + NADPH + H+ (R00746, EC 1.1.1.2). Catalysed by alcohol dehydrogenase (NADP+): LOC126592248 (126592248), LOC126594185 (126594185), LOC126594187 (126594187), LOC126594188 (126594188), LOC126594190 (126594190), LOC126596157 (126596157), LOC126607648 (126607648), LOC126618550 (126618550), LOC126618552 (126618552).
Ethanol <=> Acetaldehyde. Ethanol + NAD+ <=> Acetaldehyde + NADH + H+ (R00754, EC 1.1.1.1). Catalysed by alcohol dehydrogenase: LOC126625850 (126625850), LOC126627178 (126627178); S-(hydroxymethyl)glutathione dehydrogenase / alcohol dehydrogenase: 126585094, 126605984, 126621828, 126626175; alcohol dehydrogenase class-P: LOC126625850 (126625850), LOC126627178 (126627178), LOC126585244 (126585244), LOC126585245 (126585245), LOC126585246 (126585246), ADH1 (126586136), LOC126621715 (126621715), LOC126623831 (126623831), LOC126623832 (126623832), LOC126624188 (126624188), LOC126624189 (126624189).
D-Fructose 1-phosphate <=> Glycerone phosphate. D-Fructose 1-phosphate <=> Glycerone phosphate + D-Glyceraldehyde (R02568, EC 4.1.2.13). Catalysed by fructose-bisphosphate aldolase, class I: 126584960, 126589583, 126590566, 126593510, 126593512, 126596507, 126599534, 126599535, 126607900, 126611826, 126614985, 126624687.
alpha-D-Glucose <=> beta-D-Glucose (R01602, EC 5.1.3.3). Catalysed by aldose 1-epimerase: LOC126599456 (126599456), LOC126599855 (126599855), LOC126611486 (126611486), LOC126626928 (126626928).
beta-D-Glucose <=> beta-D-Glucose 6-phosphate. ATP + beta-D-Glucose <=> ADP + beta-D-Glucose 6-phosphate (R01600, EC 2.7.1.1). Catalysed by hexokinase: LOC126582773 (126582773), HKL1 (126591047), LOC126596520 (126596520), LOC126603382 (126603382), LOC126604984 (126604984), HXK3 (126605896), LOC126609778 (126609778), LOC126613770 (126613770), LOC126615050 (126615050).
alpha-D-Glucose <=> alpha-D-Glucose 6-phosphate. ATP + alpha-D-Glucose <=> ADP + alpha-D-Glucose 6-phosphate (R01786, EC 2.7.1.1). Catalysed by hexokinase: LOC126582773, HKL1, LOC126596520, LOC126603382, LOC126604984, HXK3, LOC126609778, LOC126613770, LOC126615050.
D-Glucose 1-phosphate <=> alpha-D-Glucose 6-phosphate (R00959, EC 5.4.2.2). Catalysed by phosphoglucomutase: LOC126606329 (126606329), LOC126623623 (126623623), LOC126629077 (126629077).
Benzoyl phosphate <=> Benzoate. Benzoyl phosphate + H2O <=> Benzoate + Orthophosphate (R01421, EC 3.6.1.7). Catalysed by acylphosphatase: 126620070.
D-Glucuronate <=> D-Glucuronate 1-phosphate. ATP + D-Glucuronate <=> ADP + D-Glucuronate 1-phosphate (R01476, EC 2.7.1.43). Catalysed by glucuronokinase: 126583469, 126610724.
D-Glucuronate 1-phosphate <=> UDP-glucuronate. UTP + D-Glucuronate 1-phosphate <=> Diphosphate + UDP-glucuronate (R01381, EC 2.7.7.64). Catalysed by UDP-sugar pyrophosphorylase: USP.
Pyridoxine <=> Pyridoxal. Pyridoxine + NADP+ <=> Pyridoxal + NADPH + H+ (R01708, EC 1.1.1.65). Catalysed by pyridoxine 4-dehydrogenase: PLR1 (126629253).
Pyridoxamine <=> Pyridoxal. Pyridoxamine + H2O + Oxygen <=> Pyridoxal + Ammonia + Hydrogen peroxide (R01710, EC 1.4.3.5). Catalysed by pyridoxamine 5'-phosphate oxidase: 126621912.
Pyridoxine <=> Pyridoxal. Pyridoxine + Oxygen <=> Pyridoxal + Hydrogen peroxide (R01711, EC 1.4.3.5). Catalysed by pyridoxamine 5'-phosphate oxidase: 126621912.
L-Homoserine <=> O-Phospho-L-homoserine. ATP + L-Homoserine <=> ADP + O-Phospho-L-homoserine (R01771, EC 2.7.1.39). Catalysed by homoserine kinase: 126585667.
O-Phospho-L-homoserine <=> L-Threonine. O-Phospho-L-homoserine + H2O <=> L-Threonine + Orthophosphate (R01466, EC 4.2.3.1). Catalysed by threonine synthase: 126606346.
L-Threonine <=> Glycine. L-Threonine <=> Glycine + Acetaldehyde (R00751, EC 4.1.2.48). Catalysed by threonine aldolase: 126592559.
L-Homoserine <=> L-Aspartate 4-semialdehyde. L-Homoserine + NAD+ <=> L-Aspartate 4-semialdehyde + NADH + H+ (R01773, EC 1.1.1.3). Catalysed by bifunctional aspartokinase / homoserine dehydrogenase 1: LOC126586724, LOC126621502.
L-Homoserine <=> L-Aspartate 4-semialdehyde. L-Homoserine + NADP+ <=> L-Aspartate 4-semialdehyde + NADPH + H+ (R01775, EC 1.1.1.3). Catalysed by bifunctional aspartokinase / homoserine dehydrogenase 1: LOC126586724, LOC126621502.
Pectin <=> Pectate. Pectin + n H2O <=> n Methanol + Pectate (R02362, EC 3.1.1.11). Catalysed by pectinesterase: LOC126582159 (126582159), LOC126583745 (126583745), LOC126585805 (126585805), LOC126588862 (126588862), LOC126590553 (126590553), LOC126591296 (126591296), LOC126591297 (126591297), LOC126591902 (126591902), LOC126592072 (126592072), LOC126593844 (126593844), LOC126595050 (126595050), LOC126595690 (126595690), LOC126596200 (126596200), LOC126596201 (126596201), LOC126596541 (126596541), LOC126601674 (126601674), LOC126604019 (126604019), LOC126604970 (126604970), LOC126605699 (126605699), LOC126606453 (126606453), LOC126606758 (126606758), LOC126607704 (126607704), LOC126607916 (126607916), LOC126608050 (126608050), LOC126608262 (126608262), LOC126610909 (126610909), LOC126612044 (126612044), LOC126613835 (126613835), LOC126614791 (126614791), LOC126614792 (126614792), LOC126616710 (126616710), LOC126618292 (126618292), 126618312, LOC126618963 (126618963), PMEPCRA (126620905), LOC126621635 (126621635), LOC126621644 (126621644), LOC126626641 (126626641), LOC126629042 (126629042), LOC126629055 (126629055), LOC126630209 (126630209), LOC126630210 (126630210), LOC126630774 (126630774), LOC126631961 (126631961), LOC126632243 (126632243).
Pectate <=> Digalacturonate. Pectate + H2O <=> Digalacturonate + Pectate (R02360, EC 3.2.1.15). Catalysed by polygalacturonase: 126583518, 126594322, 126605129, 126617210, 126628324.
Digalacturonate <=> D-Galacturonate. Digalacturonate + H2O <=> 2 D-Galacturonate (R07413, EC 3.2.1.67). Catalysed by galacturan 1,4-alpha-galacturonidase: LOC126584461 (126584461), LOC126591298 (126591298), 126592243, LOC126597044 (126597044), 126597054, LOC126606480 (126606480), LOC126607971 (126607971), LOC126609948 (126609948), LOC126616750 (126616750), LOC126617098 (126617098), LOC126621332 (126621332), LOC126622620 (126622620), LOC126634074 (126634074).
Pectate <=> 4-(4-Deoxy-alpha-D-gluc-4-enuronosyl)-D-galacturonate. Pectate <=> 4-(4-Deoxy-alpha-D-gluc-4-enuronosyl)-D-galacturonate + Pectate (R02361, EC 4.2.2.2). Catalysed by pectate lyase: LOC126583663 (126583663), LOC126584181 (126584181), LOC126584793 (126584793), LOC126592981 (126592981), LOC126594581 (126594581), LOC126596167 (126596167), LOC126596357 (126596357), LOC126597346 (126597346), LOC126599638 (126599638), LOC126599774 (126599774), LOC126606961 (126606961), LOC126606962 (126606962), LOC126607623 (126607623), LOC126608954 (126608954), LOC126611667 (126611667), LOC126618493 (126618493), LOC126621022 (126621022), LOC126624186 (126624186), LOC126625653 (126625653), LOC126626411 (126626411), LOC126626721 (126626721), LOC126627210 (126627210), LOC126627408 (126627408), LOC126629134 (126629134), LOC126629208 (126629208), LOC126634084 (126634084), LOC146214239 (146214239).
(S)-Lactate <=> Pyruvate. (S)-Lactate + NAD+ <=> Pyruvate + NADH + H+ (R00703, EC 1.1.1.27). Catalysed by L-lactate dehydrogenase: 126606601, 126625654.
6-Hydroxyhexanoic acid <=> Adipate semialdehyde. 6-Hydroxyhexanoic acid + NADP+ <=> Adipate semialdehyde + NADPH + H+ (R05231, EC 1.1.1.2). Catalysed by alcohol dehydrogenase (NADP+): LOC126592248, LOC126594185, LOC126594187, LOC126594188, LOC126594190, LOC126596157, LOC126607648, LOC126618550, LOC126618552.
LL-2,6-Diaminoheptanedioate <=> meso-2,6-Diaminoheptanedioate (R02735, EC 5.1.1.7). Catalysed by diaminopimelate epimerase: LOC126594010 (126594010), LOC126620189 (126620189).
meso-2,6-Diaminoheptanedioate <=> L-Lysine. meso-2,6-Diaminoheptanedioate <=> L-Lysine + CO2 (R00451, EC 4.1.1.20). Catalysed by diaminopimelate decarboxylase: 126586755.
(2E)-5-Methylhexa-2,4-dienoyl-CoA <=> 3-Hydroxy-5-methylhex-4-enoyl-CoA. (2E)-5-Methylhexa-2,4-dienoyl-CoA + H2O <=> 3-Hydroxy-5-methylhex-4-enoyl-CoA (R08093, EC 4.2.1.17). Catalysed by enoyl-CoA hydratase: ECHIA.
O-Phospho-L-serine <=> 3-Phosphonooxypyruvate. O-Phospho-L-serine + 2-Oxoglutarate <=> 3-Phosphonooxypyruvate + L-Glutamate (R04173, EC 2.6.1.52). Catalysed by phosphoserine aminotransferase: 126581989, 126602355.
2,3,4,5-Tetrahydrodipicolinate <=> (2S,4S)-4-Hydroxy-2,3,4,5-tetrahydrodipicolinate. 2,3,4,5-Tetrahydrodipicolinate + NAD+ + H2O <=> (2S,4S)-4-Hydroxy-2,3,4,5-tetrahydrodipicolinate + NADH + H+ (R04198, EC 1.17.1.8). Catalysed by 4-hydroxy-tetrahydrodipicolinate reductase: LOC126603783 (126603783).
2,3,4,5-Tetrahydrodipicolinate <=> (2S,4S)-4-Hydroxy-2,3,4,5-tetrahydrodipicolinate. 2,3,4,5-Tetrahydrodipicolinate + NADP+ + H2O <=> (2S,4S)-4-Hydroxy-2,3,4,5-tetrahydrodipicolinate + NADPH + H+ (R04199, EC 1.17.1.8). Catalysed by 4-hydroxy-tetrahydrodipicolinate reductase: LOC126603783.
Chloroacetaldehyde <=> Chloroacetic acid. Chloroacetaldehyde + NAD+ + H2O <=> Chloroacetic acid + NADH + H+ (R05286, EC 1.2.1.3). Catalysed by aldehyde dehydrogenase (NAD+): 126585977, 126595990, 126600749, 126602230, 126602231, 126603976, 126604064, 126626217, 126632808.
trans-3-Chloro-2-propene-1-ol <=> trans-3-Chloroallyl aldehyde. trans-3-Chloro-2-propene-1-ol + NAD+ <=> trans-3-Chloroallyl aldehyde + NADH + H+ (R05233, EC 1.1.1.1). Catalysed by alcohol dehydrogenase: LOC126625850, LOC126627178; S-(hydroxymethyl)glutathione dehydrogenase / alcohol dehydrogenase: 126585094, 126605984, 126621828, 126626175.
trans-3-Chloroallyl aldehyde <=> trans-3-Chloroacrylic acid. trans-3-Chloroallyl aldehyde + H2O <=> trans-3-Chloroacrylic acid + 2 H+ (R05237, EC 1.2.1.3). Catalysed by aldehyde dehydrogenase (NAD+): 126585977, 126595990, 126600749, 126602230, 126602231, 126603976, 126604064, 126626217, 126632808.
cis-3-Chloro-2-propene-1-ol <=> cis-3-Chloroallyl aldehyde. cis-3-Chloro-2-propene-1-ol + NAD+ <=> cis-3-Chloroallyl aldehyde + NADH + H+ (R05234, EC 1.1.1.1). Catalysed by alcohol dehydrogenase: LOC126625850, LOC126627178; S-(hydroxymethyl)glutathione dehydrogenase / alcohol dehydrogenase: 126585094, 126605984, 126621828, 126626175.
cis-3-Chloroallyl aldehyde <=> cis-3-Chloroacrylic acid. cis-3-Chloroallyl aldehyde + H2O <=> cis-3-Chloroacrylic acid + 2 H+ (R05238, EC 1.2.1.3). Catalysed by aldehyde dehydrogenase (NAD+): 126585977, 126595990, 126600749, 126602230, 126602231, 126603976, 126604064, 126626217, 126632808.
1-Hydroxymethylnaphthalene <=> 1-Naphthaldehyde. 1-Hydroxymethylnaphthalene + NAD+ <=> 1-Naphthaldehyde + NADH + H+ (R06917, EC 1.1.1.1). Catalysed by alcohol dehydrogenase: LOC126625850, LOC126627178; S-(hydroxymethyl)glutathione dehydrogenase / alcohol dehydrogenase: 126585094, 126605984, 126621828, 126626175.
(2-Naphthyl)methanol <=> 2-Naphthaldehyde. (2-Naphthyl)methanol + NAD+ <=> 2-Naphthaldehyde + NADH + H+ (R06927, EC 1.1.1.1). Catalysed by alcohol dehydrogenase: LOC126625850, LOC126627178; S-(hydroxymethyl)glutathione dehydrogenase / alcohol dehydrogenase: 126585094, 126605984, 126621828, 126626175.
2-Phenylacetamide <=> Phenylacetic acid. 2-Phenylacetamide + H2O <=> Phenylacetic acid + Ammonia (R02540, EC 3.5.1.4). Catalysed by amidase: 126586809.
Benzamide <=> Benzoate. Benzamide + H2O <=> Benzoate + Ammonia (R05590, EC 3.5.1.4). Catalysed by amidase: 126586809.
(R)-Lactate <=> Methylglyoxal. (R)-Lactate <=> Methylglyoxal + H2O (R09796, EC 4.2.1.130). Catalysed by D-lactate dehydratase: LOC126582125 (126582125), LOC126582126 (126582126).

[Other genes on the map]
LOC126583018 (126583018): isoprenylcysteine alpha-carbonyl methylesterase ICME-like [K15889; EC 3.1.1.-]
LOC126594881 (126594881): probable isoprenylcysteine alpha-carbonyl methylesterase ICMEL1 [K15889; EC 3.1.1.-]
ICME-LIKE1 (126607495): probable isoprenylcysteine alpha-carbonyl methylesterase ICMEL1 isoform X1 [K15889; EC 3.1.1.-]
LOC126611318 (126611318): probable isoprenylcysteine alpha-carbonyl methylesterase ICMEL2 [K15889; EC 3.1.1.-]

[Modules complete in this genome]
Pentose phosphate pathway, oxidative phase, glucose-6P => ribulose-5P (M00006)
Pentose phosphate pathway, non-oxidative phase, fructose-6P => ribose-5P (M00007)
C4-dicarboxylic acid cycle, phosphoenolpyruvate carboxykinase type (M00170)
C4-dicarboxylic acid cycle, NAD - malic enzyme type (M00171)
C4-dicarboxylic acid cycle, NADP - malic enzyme type (M00172)
Assimilatory nitrate reduction, nitrate => ammonia (M00531)
CAM (Crassulacean acid metabolism), dark (M00168)
CAM (Crassulacean acid metabolism), light (M00169)
